Quorum sensing - Flavobacteriaceae bacterium UJ101
KEGG pathway fbu02024
Organism: Flavobacteriaceae bacterium UJ101 (Prokaryotes > Bacteria > Bacteroidota > unclassified Flavobacteriaceae)
Projected from a reference pathway through KEGG orthologs, so not all of it need apply to this organism.
Class: Cellular Processes > Cellular community - prokaryotes

[Interactions and regulation (reference wiring, genes placed by orthology)]
  luxS is linked to R-THMF (relation type not given).

[Genes]
  luxS (UJ101_01197): S-ribosylhomocysteine lyase [K07173; EC 4.4.1.21]
  trpE (UJ101_00157): anthranilate synthase [K01657; EC 4.1.3.27]
  trpG (UJ101_00158): anthranilate synthase [K01658; EC 4.1.3.27]
  UJ101_02231: hypothetical protein [K20260]
  ACSL|fadD (UJ101_02304): long-chain-fatty-acid--CoA ligase [K01897; EC 6.2.1.3]
  UJ101_02395: long-chain-fatty-acid--CoA ligase [K01897; EC 6.2.1.3]
  ribD (UJ101_00257): diaminohydroxyphosphoribosylaminopyrimidine deaminase [K11752; EC 3.5.4.26, 1.1.1.193]
  UJ101_00662: cation efflux system protein CusC [K18139]
  UJ101_01409: nodulation protein [K18139]
  UJ101_01383: lipid A export ATP-binding/permease protein MsbA [K20344]
  UJ101_01384: hypothetical protein [K20345]
  UJ101_01766: putative peptide-binding periplasmic protein [K02035]
  UJ101_02243: glutathione transport system permease protein GsiC [K02033]
  UJ101_01983: dipeptide transport system permease protein DppC [K02034]
  UJ101_01192: phosphonates import ATP-binding protein PhnC [K02031]
  UJ101_02355: membrane protein insertase YidC [K03217]
  UJ101_00810: protein translocase subunit SecD [K12257]
  UJ101_00983: hypothetical protein [K03075]
  UJ101_01577: protein translocase subunit SecY [K03076]
  UJ101_01027: immunogenic membrane protein YajC [K03210]
  UJ101_00088: protein translocase subunit SecA [K03070; EC 7.4.2.8]
  UJ101_00868: signal recognition particle receptor FtsY [K03110]
  UJ101_01885: signal recognition particle protein [K03106; EC 3.6.5.4]
  UJ101_01069: hypothetical protein [K20483; EC 3.13.2.4]
  UJ101_01070: hypothetical protein [K20484; EC 3.13.2.4]
